# Cardiolipin Biosynthesis CL(i-12:0/i-18:0/a-17:0/i-24:0)[rac] (SMP0523083, PW551026)

Organism: Mus musculus
Category: Metabolite Pathway / Metabolic
Propagated by homology from PW480764

## Summary
Cardiolipin (CL) is an important component of the inner mitochondrial membrane where it constitutes about 20% of the total lipid composition. It is essential for the optimal function of numerous enzymes that are involved in mitochondrial energy metabolism (Wikipedia). Cardiolipin biosynthesis occurs mainly in the mitochondria, but there also exists an alternative synthesis route for CDP-diacylglycerol that takes place in the endoplasmic reticulum. This second route may supplement this pathway. All membrane-localized enzymes are coloured dark green in the image. First, dihydroxyacetone phosphate (or glycerone phosphate) from glycolysis is used by the cytosolic enzyme glycerol-3-phosphate dehydrogenase [NAD(+)] to synthesize sn-glycerol 3-phosphate. Second, the mitochondrial outer membrane enzyme glycerol-3-phosphate acyltransferase esterifies an acyl-group to the sn-1 position of sn-glycerol 3-phosphate to form 1-acyl-sn-glycerol 3-phosphate (lysophosphatidic acid or LPA). Third, the enzyme 1-acyl-sn-glycerol-3-phosphate acyltransferase converts LPA into phosphatidic acid (PA or 1,2-diacyl-sn-glycerol 3-phosphate) by esterifying an acyl-group to the sn-2 position of the glycerol backbone. PA is then transferred to the inner mitochondrial membrane to continue cardiolipin synthesis. Fourth, magnesium-dependent phosphatidate cytidylyltransferase catalyzes the conversion of PA into CDP-diacylglycerol. Fifth, CDP-diacylglycerol--glycerol-3-phosphate 3-phosphatidyltransferase synthesizes phosphatidylglycerophosphate (PGP). Sixth, phosphatidylglycerophosphatase and protein-tyrosine phosphatase dephosphorylates PGP to form phosphatidylglycerol (PG). Last, cardiolipin synthase catalyzes the synthesis of cardiolipin by transferring a phosphatidyl group from a second CDP-diacylglycerol to PG. It requires a divalent metal cation cofactor.

## Reactions among these elements
1. Dihydroxyacetone phosphate + NADH => Glycerol 3-phosphate + NAD; catalyst: Glycerol-3-phosphate dehydrogenase [NAD(+)], cytoplasmic (Gpd1)
2. Isododecanoyl-CoA + Glycerol 3-phosphate => Coenzyme A + LysoPA(i-12:0/0:0); catalyst: Glycerol-3-phosphate acyltransferase
3. LysoPA(i-12:0/0:0) + Isooctadecanoyl-CoA => PA(i-12:0/i-18:0) + Coenzyme A; catalyst: 1-Acyl-sn-glycerol-3-phosphate acyltransferase epsilon
4. Cytidine triphosphate + PA(i-12:0/i-18:0) => Pyrophosphate + CDP-DG(i-12:0/i-18:0); catalyst: Phosphatidate cytidylyltransferase 2
5. CDP-DG(i-12:0/i-18:0) + Glycerol 3-phosphate => PGP(i-12:0/i-18:0) + Cytidine monophosphate; catalyst: CDP-diacylglycerol--glycerol-3-phosphate 3-phosphatidyltransferase, mitochondrial

## Proteins
Glycerol-3-phosphate dehydrogenase [NAD(+)], cytoplasmic (Gpd1, P13707); Glycerol-3-phosphate dehydrogenase [NAD(+)], cytoplasmic (Gpd1, Q5DTS5); 1-Acyl-sn-glycerol-3-phosphate acyltransferase epsilon (Agpat5, Q9D1E8); 1-acyl-sn-glycerol-3-phosphate acyltransferase epsilon (Agpat5, Q8CGN6); Phosphatidate cytidylyltransferase 2 (Cds2, Q99L43); Phosphatidate cytidylyltransferase 2 (Cds2, Q6NSU1); CDP-diacylglycerol--glycerol-3-phosphate 3-phosphatidyltransferase, mitochondrial (Pgs1, Q8BHF7); CDP-diacylglycerol--glycerol-3-phosphate 3-phosphatidyltransferase, mitochondrial (Pgs1, Q8R4R7); Phosphatidylglycerophosphatase and protein-tyrosine phosphatase 1 (Ptpmt1, Q66GT5); Phosphatidylglycerophosphatase and protein-tyrosine phosphatase 1 (Ptpmt1, Q9D622); Glycerol-3-phosphate acyltransferase; Cardiolipin synthase

## Genes in the diagram
Gpam, Crls1

## Metabolites
CDP-DG(a-17:0/i-24:0); CDP-DG(i-12:0/i-18:0); Coenzyme A; Cytidine monophosphate; Cytidine triphosphate; Dihydroxyacetone phosphate; Glycerol 3-phosphate; Hydrogen Ion; Isododecanoyl-CoA; Isooctadecanoyl-CoA; LysoPA(i-12:0/0:0); NAD; NADH; PA(i-12:0/i-18:0); PG(16:0/16:0); PGP(i-12:0/i-18:0); Phosphate; Pyrophosphate; Water

## References
PMID 3027100, PMID 3755721, PMID 3015943, PMID 1721057, PMID 16682971, PMID 16141072